One subsystem of BPE_RA11 (Devlin-Moyer/macaw), a genome-scale metabolic model of an organism or community that the file does not name: 4 reactions and 4 genes.

1. phosphoribosylaminemdashglycine ligase;phosphoribosylglycinamidine synthetase;phosphoribosylglycinamide ligase, EC 6.3.4.13
   5-phospho-beta-D-ribosylamine + ATP + glycine => N1-(5-phospho-beta-D-ribosyl)glycinamide + ADP + H+ + phosphate  (system)
   Genes: BP2309

2. phosphoribosylformylglycinamidine synthase;phosphoribosylformylglycinamide synthetase;phosphoribosylformylglycinamidine synthetase, EC 6.3.5.3
   N2-formyl-N1-(5-phospho-beta-D-ribosyl)glycinamide + ATP + L-glutamine + H2O => 2-(formamido)-N1-(5-phospho-beta-D-ribosyl)acetamidine + ADP + L-glutamate + H+ + phosphate  (system)
   Genes: BP2668

3. phosphoribosylformylglycinamide cyclo-ligase;phosphoribosylaminoimidazole synthetase;phosphoribosylformylglycinamidine cyclo-ligase, EC 6.3.3.1
   2-(formamido)-N1-(5-phospho-beta-D-ribosyl)acetamidine + ATP => 5-amino-1-(5-phospho-beta-D-ribosyl)imidazole + ADP + H+ + phosphate  (system)
   Genes: BP0242

4. phosphoribosylpyrophosphate amidotransferase;amidophosphoribosyltransferase, EC 2.4.2.14
   5-phospho-beta-D-ribosylamine + L-glutamate + diphosphate <=> L-glutamine + 5-phospho-alpha-D-ribose 1-diphosphate + H2O  (system)
   Genes: BP1415

Genes: BP2668, BP2309, BP0242, BP1415

Subsystem: 5-aminoimidazole ribonucleotide biosynthesis I